One subsystem of 1896986.0 (lanl/friendlyNets), a genome-scale metabolic model of Clostridium sp. CAG:245_30_32: 3 reactions and 4 genes.
The model file names no subsystems; reactions are grouped by the subsystem or pathway that their identifiers have in BiGG, VMH, KEGG or MetaCyc, so a group may be only a fragment of its pathway.

reaction | equation | compartment | EC | gene rule | PMID
UDP-N-acetylmuramate:L-alanine ligase (ADP-forming) | UDP-MurNAc + ATP + L-Alanine -> UDP-N-acetylmuramoyl-L-alanine + ADP + Phosphate + H+ | cytosol | 6.3.2.8 | OKZ86119.1 | -
UDP-N-acetylmuramoyl-L-alanine:D-glutamate ligase(ADP-forming) | D-Glutamate + ATP + UDP-N-acetylmuramoyl-L-alanine -> ADP + Phosphate + H+ + UDP-N-acetylmuramoyl-L-alanyl-D-glutamate | cytosol | 6.3.2.9 | OKZ87280.1 or OKZ88171.1 | -
glutamate racemase | L-Glutamate <-> D-Glutamate | cytosol | 5.1.1.3 | OKZ86766.1 | -

Subsystem: D-Glutamine and D-glutamate metabolism